ec042 (PaulineGHG/aucomana): palmitate biosynthesis II (type II fatty acid synthase)
Organism: an organism or community that the file does not name
29 reactions and 11 genes.

1. putative acyl-CoA synthetase
   laurate + CoA + ATP => lauroyl-CoA + diphosphate + AMP  (cytosol)
   Genes: (EC042_2790) or (EC042_1970)

2. acetoacetyl-[acyl-carrier protein] reductase
   an acetoacetyl-[acp] + NADPH + H+ => a (3R)-3-hydroxybutanoyl-[acp] + NADP+  (cytosol)
   Genes: EC042_1163 and EC042_3753

3. (3R)-3-hydroxybutanoyl-[acyl-carrier-protein] hydratase
   a (3R)-3-hydroxybutanoyl-[acp] => H2O + a (2E)-but-2-enoyl-[acp]  (cytosol)
   Genes: EC042_1039

4. crotonyl-[acp] reductase
   a (2E)-but-2-enoyl-[acp] + NADH + H+ => a butanoyl-[acp] + NAD+  (cytosol)
   Genes: EC042_1414

5. 3-oxo-hexanoyl-[acyl-carrier protein] synthase
   a butanoyl-[acp] + a malonyl-[acp] + H+ => a 3-oxohexanoyl-[acp] + CO2 + a soluble [acyl-carrier protein]  (cytosol)
   Genes: (EC042_1161) or (EC042_3754 and EC042_3751) or (EC042_2564) or (EC042_1165 and EC042_3754 and EC042_3751)

6. 3-hydroxyhexanoyl-[acyl-carrier protein] reductase
   a 3-oxohexanoyl-[acp] + NADPH + H+ => a (3R)-3-hydroxyhexanoyl-[acp] + NADP+  (cytosol)
   Genes: EC042_1163 and EC042_3753

7. (3R)-3-Hydroxybutanoyl-[acyl-carrier-protein] hydro-lyase
   a (3R)-3-hydroxyhexanoyl-[acp] => a (2E)-hex-2-enoyl-[acp] + H2O  (cytosol)
   Genes: EC042_1039

8. trans hex-2-enoyl-[acp]-reductase
   a (2E)-hex-2-enoyl-[acp] + NADH + H+ => a hexanoyl-[acp] + NAD+  (cytosol)
   Genes: EC042_1414

9. 3-oxo-octanoyl-[acyl-carrier protein] synthase
   a hexanoyl-[acp] + a malonyl-[acp] + H+ => a 3-oxooctanoyl-[acp] + CO2 + a soluble [acyl-carrier protein]  (cytosol)
   Genes: (EC042_2564) or (EC042_1161) or (EC042_1165 and EC042_3754 and EC042_3751) or (EC042_3754 and EC042_3751)

10. 3-oxo-octanoyl-[acyl-carrier protein] reductase
   a 3-oxooctanoyl-[acp] + H+ + NADPH => NADP+ + a (3R)-3-hydroxyoctanoyl-[acp]  (cytosol)
   Genes: EC042_1163 and EC042_3753

11. (3R)-3-hydroxyoctanoyl-[acyl-carrier protein] hydro-lyase (oct-2-enoyl-[acyl-carrier protein]-forming)
   a (3R)-3-hydroxyoctanoyl-[acp] => a (2E)-oct-2-enoyl-[acp] + H2O  (cytosol)
   Genes: EC042_1039

12. trans oct-2-enoyl-[acp] reductase
   a (2E)-oct-2-enoyl-[acp] + NADH + H+ => an octanoyl-[acp] + NAD+  (cytosol)
   Genes: EC042_1414

13. 3-oxo-decanoyl-[acyl-carrier protein] synthase
   an octanoyl-[acp] + a malonyl-[acp] + H+ => a 3-oxodecanoyl-[acp] + CO2 + a soluble [acyl-carrier protein]  (cytosol)
   Genes: (EC042_3754 and EC042_3751) or (EC042_1161) or (EC042_2564) or (EC042_1165 and EC042_3754 and EC042_3751)

14. 3-oxo-decanoyl-[acyl-carrier protein] reductase
   a 3-oxodecanoyl-[acp] + NADPH + H+ => a (3R)-3-hydroxydecanoyl-[acp] + NADP+  (cytosol)
   Genes: EC042_1163 and EC042_3753

15. (3R)-3-hydroxydecanoyl-[acyl-carrier protein] hydro-lyase
   a (3R)-3-hydroxydecanoyl-[acp] => a (2E)-dec-2-enoyl-[acp] + H2O  (cytosol)
   Genes: EC042_1039

16. trans-Δ2-decenoyl-[acp]-reductase
   a (2E)-dec-2-enoyl-[acp] + NADH + H+ => a decanoyl-[acyl-carrier protein] + NAD+  (cytosol)
   Genes: EC042_1414

17. 3-oxo-dodecanoyl-[acyl-carrier protein] synthase
   a decanoyl-[acyl-carrier protein] + a malonyl-[acp] + H+ => a 3-oxododecanoyl-[acp] + CO2 + a soluble [acyl-carrier protein]  (cytosol)
   Genes: (EC042_1161) or (EC042_3754 and EC042_3751) or (EC042_2564) or (EC042_1165 and EC042_3754 and EC042_3751)

18. 3-oxo-dodecanoyl-[acyl-carrier protein] reductase
   a 3-oxododecanoyl-[acp] + NADPH + H+ => a (3R)-3-hydroxydodecanoyl-[acp] + NADP+  (cytosol)
   Genes: EC042_1163 and EC042_3753

19. (3R)-3-Hydroxybutanoyl-[acyl-carrier-protein] hydro-lyase
   a (3R)-3-hydroxydodecanoyl-[acp] => a (2E)-dodec-2-enoyl-[acp] + H2O  (cytosol)
   Genes: EC042_1039

20. trans dodec-2-enoyl-[acp] reductase
   a (2E)-dodec-2-enoyl-[acp] + NADH + H+ => a dodecanoyl-[acp] + NAD+  (cytosol)
   Genes: EC042_1414

21. 3-oxoacyl-[acyl-carrier-protein] synthase III
   a dodecanoyl-[acp] + a malonyl-[acp] + H+ => a 3-oxotetradecanoyl-[acp] + CO2 + a soluble [acyl-carrier protein]  (cytosol)
   Genes: (EC042_1161) or (EC042_3754 and EC042_3751) or (EC042_2564) or (EC042_1165 and EC042_3754 and EC042_3751)

22. 3-oxo-meristoyl-[acyl-carrier protein] reductase
   a 3-oxotetradecanoyl-[acp] + NADPH + H+ => a (3R)-3-hydroxytetradecanoyl-[acp] + NADP+  (cytosol)
   Genes: EC042_1163 and EC042_3753

23. (3R)-3-Hydroxypalmitoyl-[acyl-carrier-protein] hydro-lyase
   a (3R)-3-hydroxytetradecanoyl-[acp] => a (2E)-tetradec-2-enoyl-[acp] + H2O  (cytosol)
   Genes: EC042_1039

24. trans tetradec-2-enoyl-[acp] reductase
   a (2E)-tetradec-2-enoyl-[acp] + NADH + H+ => a myristoyl-[acp] + NAD+  (cytosol)
   Genes: EC042_1414

25. 3-oxo-palmitoyl-[acyl-carrier protein] synthase
   a myristoyl-[acp] + a malonyl-[acp] + H+ => CO2 + a 3-oxohexadecanoyl-[acp] + a soluble [acyl-carrier protein]  (cytosol)
   Genes: (EC042_3754 and EC042_3751) or (EC042_1161) or (EC042_2564) or (EC042_1165 and EC042_3754 and EC042_3751)

26. 3-oxo-palmitoyl-[acyl-carrier protein] reductase
   a 3-oxohexadecanoyl-[acp] + NADPH + H+ => a (3R)-3-hydroxyhexadecanoyl-[acp] + NADP+  (cytosol)
   Genes: EC042_1163 and EC042_3753

27. (3R)-3-hydroxypalmitoyl-[acyl-carrier protein] hydro-lyase (hexadec-2-enoyl-[acyl-carrier protein]-forming)
   a (3R)-3-hydroxyhexadecanoyl-[acp] => a (2E)-hexadec-2-enoyl-[acp] + H2O  (cytosol)
   Genes: EC042_1039

28. trans hexadecenoyl-[acp] reductase
   a (2E)-hexadec-2-enoyl-[acp] + NADH + H+ => a palmitoyl-[acp] + NAD+  (cytosol)
   Genes: EC042_1414

29. putative acyl-CoA synthetase
   ATP + palmitate + CoA => palmitoyl-CoA + diphosphate + AMP  (cytosol)
   Genes: (EC042_2790) or (EC042_1970)

Genes: EC042_1039, EC042_2790, EC042_1970, EC042_1163, EC042_3753, EC042_1161, EC042_3754, EC042_3751, EC042_2564, EC042_1165, EC042_1414